universe_draft (cdanielmachado/carveme): Methylglyoxal Metabolism
Organism: an organism or community that the file does not name
9 reactions.
The model file names no subsystems; reactions are grouped by the subsystem or pathway that their identifiers have in BiGG, VMH, KEGG or MetaCyc, so a group may be only a fragment of its pathway.

1. Aminoacetone:oxygen oxidoreductase(deaminating)(flavin-containing), EC 1.4.3.6
   Aminoacetone + H2O + O2 <-> Hydrogen peroxide + Methylglyoxal + Ammonium  (cytosol)

2. Aldose reductase (methylglyoxal), EC 1.1.1.-
   H+ + Methylglyoxal + NADPH <-> Acetol + NADP+  (cytosol)

3. Glyoxalase III, EC 4.2.1.130
   H2O + Methylglyoxal <-> H+ + D-Lactate  (cytosol)

4. Hydroxyacylglutathione hydrolase, EC 3.1.2.6
   H2O + (R)-S-Lactoylglutathione <-> Reduced glutathione + H+ + D-Lactate  (cytosol)

5. Lactoylglutathione lyase, EC 4.4.1.5
   Reduced glutathione + Methylglyoxal <-> (R)-S-Lactoylglutathione  (cytosol)

6. D-Lactaldehyde:NAD+ 1-oxidoreductase, EC 1.1.1.79
   H+ + Methylglyoxal + NADH <-> D-Lactaldehyde + NAD+  (cytosol)

7. Lacaldehyde reductase (R-propane-1,2-diol forming), EC 1.1.1.77
   H+ + D-Lactaldehyde + NADH <-> (R)-Propane-1,2-diol + NAD+  (cytosol)

8. L-Lactaldehyde:NADP+ 1-oxidoreductase, EC 1.2.1.49
   H+ + Methylglyoxal + NADPH <-> L-Lactaldehyde + NADP+  (cytosol)

9. Methylglyoxal synthase, EC 4.2.3.3
   Dihydroxyacetone phosphate <-> Methylglyoxal + Phosphate  (cytosol)